Path2Models BMID000000142393: Histidine metabolism
Organism: Actinoplanes sp. (strain ATCC 31044 / CBS 674.73 / SE50/110)
13 reactions and 16 genes.
The model assigns no subsystems; reactions are grouped by the KEGG pathway of their KEGG reaction, so a group may be only a fragment of its pathway. Arrows are two-way because the pipeline did not curate directions.

1. 4-imidazolone-5-propanoate amidohydrolase, EC 3.5.2.7
   H(+) + H2O + 4-Imidazolone-5-propanoate <=> H(+) + N-formimidoyl-L-glutamate(1-)  (intracellular)
   Genes: ACPL_1174

2. 4,5-Dihydro-4-oxo-5-imidazolepropanoate hydro-lyase, EC 4.2.1.49
   H(+) + 4-Imidazolone-5-propanoate <=> H(+) + H2O + trans-urocanate  (intracellular)
   Genes: ACPL_1177

3. L-histidine ammonia-lyase (urocanate-forming), EC 4.3.1.3
   NH4(+) + trans-urocanate <=> L-histidine zwitterion  (intracellular)
   Genes: ACPL_1173

4. L-histidinal:NAD+ oxidoreductase, EC 1.1.1.23
   H2O + L-histidinal + NAD(+) <=> 2 H(+) + NADH(2-) + L-histidine zwitterion  (intracellular)
   Genes: ACPL_1779

5. L-Histidinol:NAD+ oxidoreductase, EC 1.1.1.23
   H(+) + NADH(2-) + L-histidinal <=> L-histidinol(1+) + NAD(+)  (intracellular)
   Genes: ACPL_1779

6. L-Histidinol-phosphate phosphohydrolase, EC 3.1.3.15
   L-histidinol(1+) + phosphate <=> L-histidinol phosphate(1-) + H2O  (intracellular)
   Genes: ACPL_4378 or ACPL_7574

7. 5-Amino-2-oxopentanoate:2-oxoglutarate aminotransferase, EC 2.6.1.9
   3-(imidazol-4-yl)-2-oxopropyl phosphate(2-) + L-glutamate <=> L-histidinol phosphate(1-) + 2-oxoglutarate  (intracellular)
   Genes: ACPL_1304 or ACPL_1780 or ACPL_8030

8. 1-(5-phospho-D-ribosyl)-ATP:diphosphate phospho-alpha-D-ribosyl-transferase, EC 2.4.2.17
   ATP + 5-phosphoribosyl diphosphate <=> diphosphate(3-) + 1-(5-phospho-D-ribosyl)-ATP  (intracellular)
   Genes: ACPL_6448

9. Phosphoribosyl-ATP pyrophosphohydrolase, EC 3.6.1.31
   H(+) + diphosphate(3-) + 1-(5-phosphoribosyl)-5'-AMP <=> 1-(5-phospho-D-ribosyl)-ATP + H2O  (intracellular)
   Genes: ACPL_6449

10. D-erythro-1-(Imidazol-4-yl)glycerol 3-phosphate hydro-lyase, EC 4.2.1.19
   3-(imidazol-4-yl)-2-oxopropyl phosphate(2-) + H2O <=> D-erythro-1-(imidazol-4-yl)glycerol 3-phosphate(2-)  (intracellular)
   Genes: ACPL_1781

11. R04558, EC 2.4.2.-, 4.1.3.-
   H(+) + D-erythro-1-(imidazol-4-yl)glycerol 3-phosphate(2-) + 5-amino-1-(5-phospho-D-ribosyl)imidazole-4-carboxamide(2-) + L-glutamate <=> 5-[(5-phospho-1-deoxy-D-ribulos-1-ylimino)methylamino]-1-(5-phospho-D-ribosyl)imidazole-4-carboxamide + L-glutamine zwitterion  (intracellular)
   Genes: ACPL_1785 or ACPL_1782

12. N-(5'-Phospho-D-ribosylformimino)-5-amino-1- (5''-phospho-D-ribosyl)-4-imidazolecarboxamide ketol-isomerase, EC 5.3.1.16
   1-(5-phospho-D-ribosyl)-5-[(5-phospho-D-ribosylamino)methylideneamino]imidazole-4-carboxamide(4-) <=> 5-[(5-phospho-1-deoxy-D-ribulos-1-ylimino)methylamino]-1-(5-phospho-D-ribosyl)imidazole-4-carboxamide  (intracellular)
   Genes: ACPL_1784

13. 1-(5-phospho-D-ribosyl)-AMP 1,6-hydrolase, EC 3.5.4.19
   1-(5-phospho-D-ribosyl)-5-[(5-phospho-D-ribosylamino)methylideneamino]imidazole-4-carboxamide(4-) <=> 1-(5-phosphoribosyl)-5'-AMP + H2O  (intracellular)
   Genes: ACPL_1802